iGC535_Chlorobenzene (abzuniga22/gem3): Pentose Phosphate Pathway
Organism: Nitrosomonas europaea
5 reactions and 4 genes.

- 6-Phospho-D-gluconate + NADP+ → CO2 + NADPH + D-Ribulose 5-phosphate in the cytosol. Phosphogluconate dehydrogenase (EC 1.1.1.351, 1.1.1.44), encoded by ALW85_RS02100.
- Alpha-D-Ribose 5-phosphate + D-Xylulose 5-phosphate ⇌ Glyceraldehyde 3-phosphate + Sedoheptulose 7-phosphate in the cytosol. Transketolase (EC 2.2.1.1), encoded by ALW85_RS01730.
- Glyceraldehyde 3-phosphate + Sedoheptulose 7-phosphate ⇌ D-Erythrose 4-phosphate + D-Fructose 6-phosphate in the cytosol. Transaldolase (EC 2.2.1.2), encoded by ALW85_RS11150.
- D-Erythrose 4-phosphate + D-Xylulose 5-phosphate ⇌ D-Fructose 6-phosphate + Glyceraldehyde 3-phosphate in the cytosol. Transketolase (EC 2.2.1.1), encoded by ALW85_RS01730.
- NADP+ + D-Glucose 6-phosphate ⇌ H+ + NADPH + 6-phospho-D-glucono-1,5-lactone in the cytosol. Glucose 6-phosphate dehydrogenase (EC 1.1.1.363, 1.1.1.49), encoded by ALW85_RS02105. Reaction included by getModelFromHomology

Genes: ALW85_RS02100, ALW85_RS11150, ALW85_RS01730, ALW85_RS02105